AGORA2 Staphylococcus aureus subsp aureus MRSA177: Vitamin B2 metabolism
Organism: Staphylococcus aureus subsp aureus MRSA177
14 reactions and 13 genes.

reaction | equation | compartment | EC | gene rule | PMID
DB4PS: 3,4-Dihydroxy-2-butanone-4-phosphate synthase | D-ribulose 5-phosphate(2-) -> 3,4-dihydroxy-2-butanone 4-phosphate + Formate + H+ | cytosol | 4.1.99.12 | 754026.3.1631_6.peg | -
RBFSa: riboflavin synthase | 4-(1-D-Ribitylamino)-5-aminouracil + 3,4-dihydroxy-2-butanone 4-phosphate -> 6,7-Dimethyl-8-(1-D-ribityl)lumazine + 2 H2O + phosphate | cytosol | 2.5.1.9 | 754026.3.1630_8.peg | -
RBFSb: riboflavin synthase | 2 6,7-Dimethyl-8-(1-D-ribityl)lumazine -> 4-(1-D-Ribitylamino)-5-aminouracil + Riboflavin | cytosol | 2.5.1.9 | 754026.3.1632_10.peg | -
RBFK: Riboflavin Kinase | ATP + Riboflavin -> ADP + FMN + H+ | cytosol | 2.7.1.26 | 754026.3.246_19_17.peg | -
FMNAT: FMN Adenylyltransferase | ATP + FMN + H+ -> FAD + Diphosphate | cytosol | 2.7.7.2 | 754026.3.246_19_17.peg | -
FMNRx: FMN reductase | FMN + H+ + NADH -> Reduced FMN + NAD+ | cytosol | 1.5.1.29 | HMPREF9529_RS12035 | -
DHPPDA2: diaminohydroxyphosphoribosylaminopryrimidine deaminase (25drapp) | 2,5-Diamino-6-(ribosylamino)-4-(3H)-pyrimidinone 5-phosphate + H2O + H+ -> 5-Amino-6-(5-phosphoribosylamino)uracil + Ammonium | cytosol | 3.5.4.26 | 754026.3.1633_2_5.peg | -
APRAUR: 5-amino-6-(5-phosphoribosylamino)uracil reductase | 5-Amino-6-(5-phosphoribosylamino)uracil + H+ + NADPH -> 5-Amino-6-(5-phosphoribitylamino)uracil + NADP+ | cytosol | 1.1.1.193 | 754026.3.1633_2_5.peg | -
PMDPHT: pyrimidine phosphatase | 5-Amino-6-(5-phosphoribitylamino)uracil + H2O -> 4-(1-D-Ribitylamino)-5-aminouracil + phosphate | cytosol | 3.1.3.- | 754026.3.1421.peg | -
FERO: Ferroxidase | 4 Fe2+ + 4 H+ + O2 -> 4 Fe3+ + 2 H2O | cytosol | 1.16.3.1 | HMPREF9529_RS08815 | -
GTPCII: GTP cyclohydrolase II | GTP + 3 H2O -> 2,5-Diamino-6-hydroxy-4-(5-phosphoribosylamino)-pyrimidine + Formate + 2 H+ + Diphosphate | cytosol | 3.5.4.25 | 754026.3.1631_6.peg | -
DHPPDA: diaminohydroxyphosphoribosylaminopyrimidine deaminase | 2,5-Diamino-6-hydroxy-4-(5-phosphoribosylamino)-pyrimidine + H2O + H+ -> 5-Amino-6-(5-phosphoribosylamino)uracil + Ammonium | cytosol | 3.5.4.26 | HMPREF9529_RS12290 and HMPREF9529_RS12290 | -
GTPDPK: GTP diphosphokinase | ATP + GTP -> AMP + Guanosine 3-diphosphate 5-triphosphate + H+ | cytosol | 2.7.6.5 | HMPREF9529_RS06280 or (HMPREF9529_RS11105 or HMPREF9529_RS04750) | -
NTD5_a: 5-Nucleotidase (dTMP) | H2O + NMN -> phosphate + N-Ribosylnicotinamide | cytosol | 3.1.3.35, 3.1.3.5, 3.1.3.89 | HMPREF9529_RS04960 | -